Path2Models BMID000000140885: Glycosphingolipid biosynthesis - ganglio series
Organism: Vibrio cholerae serotype O1 (strain ATCC 39315 / El Tor Inaba N16961)
2 reactions and 2 genes.
The model assigns no subsystems; reactions are grouped by the KEGG pathway of their KEGG reaction, so a group may be only a fragment of its pathway. Arrows are two-way because the pipeline did not curate directions.

- H(+) + UDP + beta-D-GalNAc-(1->4)-[alpha-Neu5Ac-(2->3)]-beta-D-Gal-(1->4)-beta-D-Glc-(1<->1')-Cer ⇌ UDP-N-acetyl-alpha-D-galactosamine + alpha-N-acetylneuraminyl-(2->3)-alpha-D-galactosyl-(1->4)-beta-D-glucosyl-(1<->1)-ceramide in the intracellular. (N-Acetylneuraminyl)-galactosylglucosylceramide N-acetylgalactosaminyltransferase (EC 2.4.1.165, 2.4.1.92), encoded by VC0613 or VC2217.
- H2O + beta-D-GalNAc-(1->4)-[alpha-Neu5Ac-(2->3)]-beta-D-Gal-(1->4)-beta-D-Glc-(1<->1')-Cer ⇌ N-acetyl-D-galactosamine + alpha-N-acetylneuraminyl-(2->3)-alpha-D-galactosyl-(1->4)-beta-D-glucosyl-(1<->1)-ceramide in the intracellular. N-Acetyl-D-galactosaminyl-(N-acetylneuraminyl)-D-galactosyl-D- glucosylceramide N-acetylhexosaminohydrolase (EC 3.2.1.52), encoded by VC0613 or VC2217.